pyrimidine ribonucleosides salvage I in an organism or community that the file does not name
Subsystem of bsubtilis (hollowjellyfish0405/GEM-Analysis-gapseq-AlphaGEM-Zebrafish), a genome-scale metabolic model of an organism or community that the file does not name. It holds 22 reactions and 2 genes.

1. ATP:cytidine 5'-phosphotransferase (rxn00365_c0), EC 2.7.1.48
   ATP + Cytidine -> H+ + ADP + CMP  (cytosol)
   Genes: sp_O32033_O32033

2. UTP:cytidine 5'-phosphotransferase (rxn00368_c0), EC 2.7.1.48
   UTP + Cytidine -> H+ + UDP + CMP  (cytosol)
   Genes: sp_O32033_O32033

3. GTP:cytidine 5'-phosphotransferase (rxn00369_c0), EC 2.7.1.48
   GTP + Cytidine -> H+ + GDP + CMP  (cytosol)
   Genes: sp_O32033_O32033

4. ITP:cytidine 5'-phosphotransferase (rxn00707_c0), EC 2.7.1.48
   Cytidine + ITP -> H+ + CMP + IDP  (cytosol)
   Genes: sp_O32033_O32033

5. dATP:cytidine 5'-phosphotransferase (rxn01128_c0), EC 2.7.1.48
   Cytidine + dATP -> H+ + CMP + dADP  (cytosol)
   Genes: sp_O32033_O32033

6. Cytidine aminohydrolase (rxn01368_c0), EC 3.5.4.5, 3.5.4.14
   H2O + H+ + Cytidine -> NH3 + Uridine  (cytosol)
   Genes: sp_P19079_P19079

7. ATP:uridine 5'-phosphotransferase (rxn00709_c0), EC 2.7.1.48
   ATP + Uridine -> H+ + ADP + UMP  (cytosol)
   Genes: sp_O32033_O32033

8. UTP:uridine 5'-phosphotransferase (rxn00712_c0), EC 2.7.1.48
   UTP + Uridine -> H+ + UDP + UMP  (cytosol)
   Genes: sp_O32033_O32033

9. GTP:uridine 5'-phosphotransferase (rxn00713_c0), EC 2.7.1.48
   GTP + Uridine -> H+ + UMP + GDP  (cytosol)
   Genes: sp_O32033_O32033

10. ITP:uridine 5'-phosphotransferase (rxn00715_c0), EC 2.7.1.48
   ITP + Uridine -> H+ + UMP + IDP  (cytosol)
   Genes: sp_O32033_O32033

11. dATP:uridine 5'-phosphotransferase (rxn01129_c0), EC 2.7.1.48
   Uridine + dATP -> H+ + UMP + dADP  (cytosol)
   Genes: sp_O32033_O32033

12. dGTP:uridine 5'-phosphotransferase (rxn01370_c0), EC 2.7.1.48
   Uridine + dGTP -> H+ + UMP + dGDP  (cytosol)
   Genes: sp_O32033_O32033

13. dTTP:uridine 5'-phosphotransferase (rxn01516_c0), EC 2.7.1.48
   Uridine + TTP -> H+ + UMP + dTDP  (cytosol)
   Genes: sp_O32033_O32033

14. dCTP:uridine 5'-phosphotransferase (rxn01674_c0), EC 2.7.1.48
   Uridine + dCTP -> H+ + UMP + dCDP  (cytosol)
   Genes: sp_O32033_O32033

15. dUTP:uridine 5'-phosphotransferase (rxn01679_c0), EC 2.7.1.48
   Uridine + dUTP -> H+ + UMP + dUDP  (cytosol)
   Genes: sp_O32033_O32033

16. dGTP:cytidine 5'-phosphotransferase (rxn01510_c0), EC 2.7.1.48
   Cytidine + dGTP -> H+ + CMP + dGDP  (cytosol)
   Genes: sp_O32033_O32033

17. dTTP:cytidine 5'-phosphotransferase (rxn01515_c0), EC 2.7.1.48
   Cytidine + TTP -> H+ + CMP + dTDP  (cytosol)
   Genes: sp_O32033_O32033

18. dCTP:cytidine 5'-phosphotransferase (rxn01705_c0), EC 2.7.1.48
   Cytidine + dCTP -> H+ + CMP + dCDP  (cytosol)
   Genes: sp_O32033_O32033

19. dUTP:cytidine 5'-phosphotransferase (rxn01706_c0), EC 2.7.1.48
   Cytidine + dUTP -> H+ + CMP + dUDP  (cytosol)
   Genes: sp_O32033_O32033

20. Deoxycytidine aminohydrolase (rxn01800_c0), EC 3.5.4.5, 3.5.4.14
   H2O + H+ + Deoxycytidine -> NH3 + Deoxyuridine  (cytosol)
   Genes: sp_P19079_P19079

21. 5'-deoxy-5-fluorocytidine aminohydrolase (rxn11749_c0), EC 3.5.4.5, 3.5.4.14
   H2O + H+ + 5'-Deoxy-5-fluorocytidine -> NH3 + Doxifluridine  (cytosol)
   Genes: sp_P19079_P19079

22. ATP:5-fluorouridine 5'-phosphotransferase (rxn11760_c0), EC 2.7.1.48
   ATP + 5-Fluorouridine -> ADP + 5-Fluorouridine monophosphate  (cytosol)
   Genes: sp_O32033_O32033

Genes: sp_O32033_O32033, sp_P19079_P19079